# Metabolic pathways - Pseudomonas putida S16 (part 7 of 10)
KEGG pathway ppt01100
Organism: Pseudomonas putida S16 (Prokaryotes > Bacteria > other Gammaproteobacteria > Pseudomonas)
Projected from a reference pathway through KEGG orthologs, so not all of it need apply to this organism.

Further reactions:
  CDP-4-dehydro-6-deoxy-D-glucose <=> CDP-4-dehydro-3,6-dideoxy-D-glucose. CDP-4-dehydro-3,6-dideoxy-D-glucose + NAD+ + H2O <=> CDP-4-dehydro-6-deoxy-D-glucose + NADH + H+ (R03391, EC 1.17.1.1). Catalysed by CDP-4-dehydro-6-deoxyglucose reductase, E3: PPS_5066.
  CDP-4-dehydro-6-deoxy-D-glucose <=> CDP-4-dehydro-3,6-dideoxy-D-glucose. CDP-4-dehydro-3,6-dideoxy-D-glucose + NADP+ + H2O <=> CDP-4-dehydro-6-deoxy-D-glucose + NADPH + H+ (R03392, EC 1.17.1.1). Catalysed by CDP-4-dehydro-6-deoxyglucose reductase, E3: PPS_5066.
  GlcNAc-pyrophosphoryldecaprenol + dTDP-L-rhamnose <=> Rhamnosyl-N-acetyl-glucosaminyl-decaprenyl diphosphate. dTDP-L-rhamnose + GlcNAc-pyrophosphoryldecaprenol <=> dTDP + Rhamnosyl-N-acetyl-glucosaminyl-decaprenyl diphosphate (R12077, EC 2.4.1.289). Catalysed by N-acetylglucosaminyl-diphospho-decaprenol L-rhamnosyltransferase: PPS_2792.
  S-Adenosyl-L-homocysteine <=> L-Homocysteine. S-Adenosyl-L-homocysteine + H2O <=> Adenosine + L-Homocysteine (R00192, EC 3.13.2.1). Catalysed by adenosylhomocysteinase: PPS_4820.
  1D-myo-Inositol 3-phosphate <=> myo-Inositol. 1D-myo-Inositol 3-phosphate + H2O <=> myo-Inositol + Orthophosphate (R01187, EC 3.1.3.25). Catalysed by myo-inositol-1(or 4)-monophosphatase: PPS_0904.
  5-Hydroxy-L-tryptophan <=> Serotonin. 5-Hydroxy-L-tryptophan <=> Serotonin + CO2 (R02701, EC 4.1.1.28). Catalysed by aromatic-L-amino-acid/L-tryptophan decarboxylase: PPS_2093.
  3,4-Dihydroxy-L-phenylalanine <=> Dopamine. 3,4-Dihydroxy-L-phenylalanine <=> Dopamine + CO2 (R02080, EC 4.1.1.28). Catalysed by aromatic-L-amino-acid/L-tryptophan decarboxylase: PPS_2093.
  (S)-Malate <=> Pyruvate + CO2. (S)-Malate + NADP+ <=> Pyruvate + CO2 + NADPH + H+ (R00216, EC 1.1.1.40). Catalysed by malate dehydrogenase (oxaloacetate-decarboxylating)(NADP+): PPS_4930.
  UDP-alpha-D-galactose <=> UDP-glucose. UDP-glucose <=> UDP-alpha-D-galactose (R00291, EC 5.1.3.2). Catalysed by UDP-glucose 4-epimerase: PPS_0498, PPS_2799.
  sn-Glycerol 3-phosphate <=> 1-Acyl-sn-glycerol 3-phosphate. sn-Glycerol 3-phosphate + Acyl-CoA <=> 1-Acyl-sn-glycerol 3-phosphate + CoA (R00851, EC 2.3.1.15). Catalysed by glycerol-3-phosphate O-acyltransferase: PPS_1171.
  1-Acyl-sn-glycerol 3-phosphate <=> Phosphatidate. Phosphatidate + CoA <=> 1-Acyl-sn-glycerol 3-phosphate + Acyl-CoA (R02241, EC 2.3.1.51). Catalysed by 1-acyl-sn-glycerol-3-phosphate acyltransferase: PPS_0021, PPS_1485.
  (S)-1-Pyrroline-5-carboxylate <=> L-Proline. L-Proline + NAD+ <=> (S)-1-Pyrroline-5-carboxylate + NADH + H+ (R01248, EC 1.5.1.2). Catalysed by pyrroline-5-carboxylate reductase: PPS_2319, PPS_4940.
  N6-Hydroxy-L-lysine <=> N6-Acetyl-N6-hydroxy-L-lysine. Acetyl-CoA + N6-Hydroxy-L-lysine <=> CoA + N6-Acetyl-N6-hydroxy-L-lysine (R03168, EC 2.3.1.102). Catalysed by acetyl CoA:N6-hydroxylysine acetyl transferase: PPS_3636.
  alpha-Carotene <=> Zeinoxanthin. alpha-Carotene + 2 Reduced ferredoxin + H+ + Oxygen <=> Zeinoxanthin + 2 Oxidized ferredoxin + H2O (R07530, EC 1.14.15.24). Catalysed by beta-carotene 3-hydroxylase: PPS_2732.
  Canthaxanthin <=> Phoenicoxanthin. Canthaxanthin + 2 Reduced ferredoxin + H+ + Oxygen <=> Phoenicoxanthin + 2 Oxidized ferredoxin + H2O (R07568, EC 1.14.15.24). Catalysed by beta-carotene 3-hydroxylase: PPS_2732.
  Phoenicoxanthin <=> Astaxanthin. Phoenicoxanthin + 2 Reduced ferredoxin + H+ + Oxygen <=> Astaxanthin + 2 Oxidized ferredoxin + H2O (R07572, EC 1.14.15.24). Catalysed by beta-carotene 3-hydroxylase: PPS_2732.
  Prephenate <=> 3-(4-Hydroxyphenyl)pyruvate. Prephenate + NAD+ <=> 3-(4-Hydroxyphenyl)pyruvate + CO2 + NADH + H+ (R01728, EC 1.3.1.12). Catalysed by cyclohexadieny/prephenate dehydrogenase / 3-phosphoshikimate 1-carboxyvinyltransferase: PPS_1411.
  4-Aminobutanoate <=> Succinate semialdehyde. 4-Aminobutanoate + 2-Oxoglutarate <=> Succinate semialdehyde + L-Glutamate (R01648, EC 2.6.1.19). Catalysed by 5-aminovalerate/4-aminobutyrate aminotransferase: PPS_0205.
  Succinate semialdehyde <=> Succinate. Succinate semialdehyde + NAD+ + H2O <=> Succinate + NADH + H+ (R00713, EC 1.2.1.16, 1.2.1.24). Catalysed by succinate-semialdehyde dehydrogenase / glutarate-semialdehyde dehydrogenase: PPS_0204, PPS_2310; succinate-semialdehyde dehydrogenase: PPS_2775.
  Succinate semialdehyde <=> Succinate. Succinate semialdehyde + NADP+ + H2O <=> Succinate + NADPH + H+ (R00714, EC 1.2.1.16, 1.2.1.79). Catalysed by succinate-semialdehyde dehydrogenase / glutarate-semialdehyde dehydrogenase: PPS_0204, PPS_2310; succinate-semialdehyde dehydrogenase: PPS_2775.
  L-Ornithine <=> D-Ornithine (R00672, EC 5.1.1.10). Catalysed by amino-acid racemase: PPS_3190.
  L-Arogenate <=> L-Phenylalanine. L-Arogenate <=> L-Phenylalanine + H2O + CO2 (R00691, EC 4.2.1.51). Catalysed by chorismate mutase / prephenate dehydratase: PPS_1410.
  L-Ornithine <=> Putrescine. L-Ornithine <=> Putrescine + CO2 (R00670, EC 4.1.1.17). Catalysed by ornithine decarboxylase: PPS_0930, PPS_1971.
  Nitrite <=> Ammonia. Ammonia + 3 NAD+ + 2 H2O <=> Nitrite + 3 NADH + 3 H+ (R00787, EC 1.7.1.15). Catalysed by nitrite reductase (NADH) large subunit: PPS_1353; nitrite reductase (NADH) small subunit: PPS_1354.
  D-Arginine <=> 5-Guanidino-2-oxopentanoate. D-Arginine + Acceptor + H2O <=> 5-Guanidino-2-oxopentanoate + Ammonia + Reduced acceptor (R11018, EC 1.4.99.6). Catalysed by D-arginine dehydrogenase: PPS_1856.
  Thiosulfate <=> Tetrathionate. 2 Thiosulfate + 2 Ferricytochrome c <=> Tetrathionate + 2 Ferrocytochrome c (R00029, EC 1.8.2.2). Catalysed by thiosulfate dehydrogenase: PPS_3304.
  UDP-N-acetyl-alpha-D-glucosamine <=> UDP-N-acetyl-D-mannosamine (R00420, EC 5.1.3.14). Catalysed by UDP-N-acetylglucosamine 2-epimerase (non-hydrolysing): PPS_1454.
  Hexadecanoic acid <=> Palmitoyl-CoA. ATP + Hexadecanoic acid + CoA <=> AMP + Palmitoyl-CoA + Diphosphate (R01280, EC 6.2.1.3). Catalysed by long-chain-fatty-acid---CoA ligase: PPS_3895, PPS_3896.
  Ubiquinone + NADH + H+ => Ubiquinol + NAD+. Ubiquinone + NADH + H+ + 4 H+ <=> Ubiquinol + NAD+ + 4 H+ (R11945, EC 7.1.1.2). Catalysed by NADH-quinone oxidoreductase subunit A: PPS_3516; NADH-quinone oxidoreductase subunit B: PPS_3517; NADH-quinone oxidoreductase subunit E: PPS_3519; NADH-quinone oxidoreductase subunit F: PPS_3520; NADH-quinone oxidoreductase subunit G: PPS_3521; NADH-quinone oxidoreductase subunit H: PPS_3522; NADH-quinone oxidoreductase subunit I: PPS_3523; NADH-quinone oxidoreductase subunit J: PPS_3524; NADH-quinone oxidoreductase subunit K: PPS_3525; NADH-quinone oxidoreductase subunit L: PPS_3526; NADH-quinone oxidoreductase subunit M: PPS_3527; NADH-quinone oxidoreductase subunit N: PPS_3528; NADH-quinone oxidoreductase subunit C/D: PPS_3518.
  D-Ribose 5-phosphate <=> 5-Phospho-alpha-D-ribose 1-diphosphate. ATP + D-Ribose 5-phosphate <=> AMP + 5-Phospho-alpha-D-ribose 1-diphosphate (R01049, EC 2.7.6.1). Catalysed by ribose-phosphate pyrophosphokinase: PPS_0773.
  Thiosulfate <=> Sulfate. Thiosulfate + 5 H2O + 8 Ferricytochrome c <=> 2 Sulfate + 8 Ferrocytochrome c + 10 H+ (R10151). Catalysed by sulfur-oxidizing protein SoxY: PPS_2224.
  Salicylate <=> 2,5-Dihydroxybenzoate. Salicylate + NADH + Oxygen + H+ <=> 2,5-Dihydroxybenzoate + NAD+ + H2O (R07709, EC 1.14.13.172). Catalysed by naphthalene 1,2-dioxygenase ferredoxin component: PPS_2607.
  Salicylate <=> 2,5-Dihydroxybenzoate. Salicylate + NADPH + Oxygen + H+ <=> 2,5-Dihydroxybenzoate + NADP+ + H2O (R07710, EC 1.14.13.172). Catalysed by naphthalene 1,2-dioxygenase ferredoxin component: PPS_2607.
  2-Oxoadipate <=> Glutaryl-CoA. 2-Oxoadipate + CoA + NAD+ <=> Glutaryl-CoA + CO2 + NADH + H+ (R01933, EC 1.2.1.-). Catalysed by dihydrolipoyl dehydrogenase: PPS_3588, PPS_3808, PPS_5215; 2-oxoglutarate dehydrogenase E2 component (dihydrolipoamide succinyltransferase): PPS_3589.
  3-Dehydroshikimate <=> 3,4-Dihydroxybenzoate. 3-Dehydroshikimate <=> 3,4-Dihydroxybenzoate + H2O (R01627, EC 4.2.1.118). Catalysed by 3-dehydroshikimate dehydratase: PPS_2095.
  Malonyl-[acyl-carrier protein] + Hexadecanoyl-[acp] <=> 3-Oxostearoyl-[acp]. Hexadecanoyl-[acp] + Malonyl-[acyl-carrier protein] <=> 3-Oxostearoyl-[acp] + Acyl-carrier protein + CO2 (R07762, EC 2.3.1.179, 2.3.1.41). Catalysed by 3-oxoacyl-[acyl-carrier-protein] synthase I: PPS_3574; 3-oxoacyl-[acyl-carrier-protein] synthase II: PPS_1549.
  3-Oxostearoyl-[acp] <=> (3R)-3-Hydroxyoctadecanoyl-[acyl-carrier protein]. 3-Oxostearoyl-[acp] + NADPH + H+ <=> (3R)-3-Hydroxyoctadecanoyl-[acyl-carrier protein] + NADP+ (R07763, EC 1.1.1.100). Catalysed by 3-oxoacyl-[acyl-carrier protein] reductase: PPS_0580, PPS_1490, PPS_1547, PPS_2072, PPS_3367, PPS_3387, PPS_3388.
  (3R)-3-Hydroxyoctadecanoyl-[acyl-carrier protein] <=> (2E)-Octadecenoyl-[acp]. (3R)-3-Hydroxyoctadecanoyl-[acyl-carrier protein] <=> (2E)-Octadecenoyl-[acp] + H2O (R07764, EC 2.3.1.-, 4.2.1.-). Catalysed by 3-hydroxyacyl-[acyl-carrier-protein] dehydratase: PPS_1197.
  Retinol <=> Retinal. Retinol + NAD+ <=> Retinal + NADH + H+ (R02124, EC 1.1.1.1). Catalysed by S-(hydroxymethyl)glutathione dehydrogenase / alcohol dehydrogenase: PPS_0763, PPS_1210; alcohol dehydrogenase, propanol-preferring: PPS_3321.
  Links beta-Carotene and Zeaxanthin. beta-Carotene + 4 Reduced ferredoxin + 2 H+ + 2 Oxygen <=> Zeaxanthin + 4 Oxidized ferredoxin + 2 H2O (R09747, EC 1.14.15.24). Catalysed by beta-carotene 3-hydroxylase: PPS_2732.
  CoA <=> Acyl-carrier protein. CoA + Apo-[acyl-carrier protein] <=> Adenosine 3',5'-bisphosphate + Acyl-carrier protein (R01625, EC 2.7.8.7). Catalysed by enterobactin synthetase component D / holo-[acyl-carrier protein] synthase: PPS_4032.
  Acyl-carrier protein <=> Pantetheine 4'-phosphate. Acyl-carrier protein + H2O <=> Pantetheine 4'-phosphate + Apo-[acyl-carrier protein] (R01623, EC 3.1.4.14). Catalysed by acyl carrier protein phosphodiesterase: PPS_4307.
  Pantetheine 4'-phosphate <=> Dephospho-CoA. Dephospho-CoA + H2O <=> Pantetheine 4'-phosphate + AMP (R03036, EC 3.6.1.9). Catalysed by nucleoside triphosphate diphosphatase: PPS_1309.
  Acetoacetyl-CoA <=> Acetoacetate. Succinyl-CoA + Acetoacetate <=> Succinate + Acetoacetyl-CoA (R00410, EC 2.8.3.5). Catalysed by 3-oxoacid CoA-transferase subunit A: PPS_2808; 3-oxoacid CoA-transferase subunit B: PPS_2807.
  Acetoacetyl-CoA <=> Acetoacetate. ATP + Acetoacetate + CoA <=> AMP + Diphosphate + Acetoacetyl-CoA (R01357, EC 6.2.1.16). Catalysed by acetoacetyl-CoA synthetase: PPS_2627.
  Acetoacetyl-CoA <=> (S)-3-Hydroxybutanoyl-CoA. (S)-3-Hydroxybutanoyl-CoA + NADP+ <=> Acetoacetyl-CoA + NADPH + H+ (R01976, EC 1.1.1.157). Catalysed by 3-hydroxybutyryl-CoA dehydrogenase: PPS_2689, PPS_3225.
  (S)-3-Hydroxybutanoyl-CoA <=> (R)-3-Hydroxybutanoyl-CoA (R03276, EC 5.1.2.3). Catalysed by 3-hydroxyacyl-CoA dehydrogenase / enoyl-CoA hydratase / 3-hydroxybutyryl-CoA epimerase / enoyl-CoA isomerase: PPS_1699.
  (R)-3-Hydroxybutanoyl-CoA <=> Poly-beta-hydroxybutyrate. n (R)-3-Hydroxybutanoyl-CoA <=> Poly-beta-hydroxybutyrate + n CoA (R04254, EC 2.3.1.304). Catalysed by poly[(R)-3-hydroxyalkanoate] polymerase subunit PhaC: PPS_4847, PPS_4849.
  Crotonoyl-CoA <=> Butanoyl-CoA. Butanoyl-CoA + NAD+ <=> Crotonoyl-CoA + NADH + H+ (R01171, EC 1.3.1.44). Catalysed by enoyl-[acyl-carrier protein] reductase / trans-2-enoyl-CoA reductase (NAD+): PPS_4463.
  3-Oxopropanoate <=> beta-Alanine. L-Alanine + 3-Oxopropanoate <=> Pyruvate + beta-Alanine (R00907, EC 2.6.1.18). Catalysed by beta-alanine--pyruvate transaminase: PPS_0595, PPS_2407.
  3-Oxopropanoate <=> beta-Alanine. beta-Alanine + 2-Oxoglutarate <=> 3-Oxopropanoate + L-Glutamate (R00908, EC 2.6.1.55). Catalysed by taurine---2-oxoglutarate transaminase: PPS_2409.
  Propanoyl-CoA <=> Propanoyl phosphate. Propanoyl-CoA + Orthophosphate <=> Propanoyl phosphate + CoA (R00921, EC 2.3.1.8). Catalysed by phosphate acetyltransferase: PPS_0830.
  Propanoyl-CoA <=> 2-Methylacetoacetyl-CoA. Propanoyl-CoA + Acetyl-CoA <=> CoA + 2-Methylacetoacetyl-CoA (R00927, EC 2.3.1.16). Catalysed by acetyl-CoA acyltransferase: PPS_1700.
  Propanoyl-CoA <=> Enzyme N6-(S-propyldihydrolipoyl)lysine. Propanoyl-CoA + Enzyme N6-(dihydrolipoyl)lysine <=> CoA + Enzyme N6-(S-propyldihydrolipoyl)lysine (R10998, EC 2.3.1.168). Catalysed by 2-oxoisovalerate dehydrogenase E2 component (dihydrolipoyl transacylase): PPS_3807.
  Fumarate <=> L-Aspartate. L-Aspartate <=> Fumarate + Ammonia (R00490, EC 4.3.1.1). Catalysed by aspartate ammonia-lyase: PPS_5187.
  L-Glutamate <=> L-Glutamine. L-Glutamine + H2O <=> L-Glutamate + Ammonia (R00256, EC 3.5.1.2, 3.5.1.38, 6.3.5.5). Catalysed by glutaminase: PPS_2043; carbamoyl-phosphate synthase large subunit: PPS_4569; carbamoyl-phosphate synthase small subunit: PPS_4570; glutamin-(asparagin-)ase: PPS_2020.
  2-Oxoglutaramate <=> 2-Oxoglutarate. 2-Oxoglutaramate + H2O <=> 2-Oxoglutarate + Ammonia (R00269, EC 3.5.1.3). Catalysed by omega-amidase: PPS_0925.
  L-Glutamate <=> D-Glutamate (R00260, EC 5.1.1.3). Catalysed by glutamate racemase: PPS_0793.
  2-Oxoglutarate <=> L-Glutamate. 2 L-Glutamate + NADP+ <=> L-Glutamine + 2-Oxoglutarate + NADPH + H+ (R00114, EC 1.4.1.13). Catalysed by glutamate synthase (NADPH) large chain: PPS_4921; glutamate synthase (NADPH) small chain: PPS_4920.
  L-Glutamate <=> (S)-1-Pyrroline-5-carboxylate. (S)-1-Pyrroline-5-carboxylate + NAD+ + 2 H2O <=> L-Glutamate + NADH + H+ (R00707, EC 1.2.1.88). Catalysed by RHH-type transcriptional regulator, proline utilization regulon repressor / proline dehydrogenase / delta 1-pyrroline-5-carboxylate dehydrogenase: PPS_4791.
  2-Oxoglutarate <=> L-Glutamate. L-Glutamate + NAD+ + H2O <=> 2-Oxoglutarate + Ammonia + NADH + H+ (R00243, EC 1.4.1.2). Catalysed by glutamate dehydrogenase: PPS_1644.
  Glyoxylate <=> 2-Hydroxy-3-oxopropanoate. 2 Glyoxylate <=> 2-Hydroxy-3-oxopropanoate + CO2 (R00013, EC 4.1.1.47). Catalysed by tartronate-semialdehyde synthase: PPS_3370, PPS_3701.
  Glyoxylate <=> Glycolate. Glycolate + NADP+ <=> Glyoxylate + NADPH + H+ (R00465, EC 1.1.1.79). Catalysed by glyoxylate/hydroxypyruvate/2-ketogluconate reductase: PPS_4429.
  L-erythro-4-Hydroxyglutamate <=> L-1-Pyrroline-3-hydroxy-5-carboxylate. L-1-Pyrroline-3-hydroxy-5-carboxylate + NAD+ + 2 H2O <=> L-erythro-4-Hydroxyglutamate + NADH + H+ (R04444, EC 1.2.1.88). Catalysed by RHH-type transcriptional regulator, proline utilization regulon repressor / proline dehydrogenase / delta 1-pyrroline-5-carboxylate dehydrogenase: PPS_4791.
  L-erythro-4-Hydroxyglutamate <=> L-1-Pyrroline-3-hydroxy-5-carboxylate. L-1-Pyrroline-3-hydroxy-5-carboxylate + NADP+ + 2 H2O <=> L-erythro-4-Hydroxyglutamate + NADPH + H+ (R04445, EC 1.2.1.88). Catalysed by RHH-type transcriptional regulator, proline utilization regulon repressor / proline dehydrogenase / delta 1-pyrroline-5-carboxylate dehydrogenase: PPS_4791.
  L-erythro-4-Hydroxyglutamate <=> L-4-Hydroxyglutamate semialdehyde. L-erythro-4-Hydroxyglutamate + NADH + H+ <=> L-4-Hydroxyglutamate semialdehyde + NAD+ + H2O (R05051, EC 1.2.1.88). Catalysed by RHH-type transcriptional regulator, proline utilization regulon repressor / proline dehydrogenase / delta 1-pyrroline-5-carboxylate dehydrogenase: PPS_4791.
  Glyoxylate <=> Glycolate. Glycolate + Acceptor <=> Glyoxylate + Reduced acceptor (R00476, EC 1.1.99.14). Catalysed by glycolate dehydrogenase FAD-linked subunit: PPS_3213, PPS_3374; glycolate dehydrogenase FAD-binding subunit: PPS_3214; glycolate dehydrogenase iron-sulfur subunit: PPS_3215, PPS_3376.
  Pyridoxine <=> Pyridoxine phosphate. ATP + Pyridoxine <=> ADP + Pyridoxine phosphate (R01909, EC 2.7.1.35). Catalysed by pyridoxine kinase: PPS_5206.
  Hydroxypyruvate <=> 2-Hydroxy-3-oxopropanoate (R01394, EC 5.3.1.22). Catalysed by hydroxypyruvate isomerase: PPS_3371, PPS_3702.
  Glycine <=> L-Threonine. L-Threonine <=> Glycine + Acetaldehyde (R00751, EC 4.1.2.48). Catalysed by threonine aldolase: PPS_0314.
  Ammonia <=> Carbamoyl phosphate. ATP + Ammonia + HCO3- <=> ADP + Carbamoyl phosphate + H2O (R00150, EC 2.7.2.2). Catalysed by carbamate kinase: PPS_1026.
  Oxaloacetate <=> Pyruvate. Oxaloacetate <=> Pyruvate + CO2 (R00217, EC 4.1.1.112). Catalysed by oxaloacetate decarboxylase: PPS_4264.
  Pyruvate <=> (S)-Lactate. (S)-Lactate + 2 Ferricytochrome c <=> Pyruvate + 2 Ferrocytochrome c + 2 H+ (R00196, EC 1.1.2.3). Catalysed by L-lactate dehydrogenase (cytochrome): PPS_4582.
  Acetate <=> Acetyl-CoA. ATP + Acetate + CoA <=> ADP + Acetyl-CoA + Orthophosphate (R00229, EC 6.2.1.13). Catalysed by acetate---CoA ligase (ADP-forming): PPS_3192.
  Acetate <=> Acetyl adenylate. ATP + Acetate <=> Diphosphate + Acetyl adenylate (R00316, EC 6.2.1.1). Catalysed by acetyl-CoA synthetase: PPS_1825, PPS_3832, PPS_4548.
  Acetyl adenylate <=> Acetyl-CoA. Acetyl adenylate + CoA <=> AMP + Acetyl-CoA (R00236, EC 6.2.1.1). Catalysed by acetyl-CoA synthetase: PPS_1825, PPS_3832, PPS_4548.
  Acetaldehyde <=> Acetate. Acetaldehyde + NAD+ + H2O <=> Acetate + NADH + H+ (R00710, EC 1.2.1.3). Catalysed by aldehyde dehydrogenase (NAD+): PPS_3188.
  Acetaldehyde <=> Acetate. Acetaldehyde + NADP+ + H2O <=> Acetate + NADPH + H+ (R00711, EC 1.2.1.-). Catalysed by aldehyde dehydrogenase: PPS_0541, PPS_2227.
  Acetaldehyde <=> Phosphonoacetaldehyde. Phosphonoacetaldehyde + H2O <=> Acetaldehyde + Orthophosphate (R00747, EC 3.11.1.1). Catalysed by phosphonoacetaldehyde hydrolase: PPS_1819.
  D-Ribose 1,5-bisphosphate <=> 5-Phospho-alpha-D-ribose 1-diphosphate. D-Ribose 1,5-bisphosphate + ATP <=> 5-Phospho-alpha-D-ribose 1-diphosphate + ADP (R06836, EC 2.7.4.23). Catalysed by ribose 1,5-bisphosphokinase: PPS_3813.
  Pyruvate <=> Acetyl-CoA. Pyruvate + CoA + NAD+ <=> Acetyl-CoA + CO2 + NADH + H+ (R00209, EC 1.2.1.104). Catalysed by pyruvate dehydrogenase E1 component: PPS_0334; dihydrolipoyl dehydrogenase: PPS_3588, PPS_3808, PPS_5215; pyruvate dehydrogenase E2 component (dihydrolipoyllysine-residue acetyltransferase): PPS_0333, PPS_0550.
  Pyruvate <=> (R)-Lactate. (R)-Lactate + Acceptor <=> Pyruvate + Reduced acceptor (R00297, EC 1.1.99.6). Catalysed by D-lactate dehydrogenase: PPS_4583.
  Pyruvate <=> (R)-Lactate. (R)-Lactate + NAD+ <=> Pyruvate + NADH + H+ (R00704, EC 1.1.1.28). Catalysed by D-lactate dehydrogenase: PPS_1302.
  Pyruvate <=> L-Cysteine. L-Cysteine + H2O <=> Hydrogen sulfide + Pyruvate + Ammonia (R00782, EC 4.4.1.1). Catalysed by cystathionine gamma-lyase: PPS_3955.
  L-Cystine <=> Thiocysteine. L-Cystine + H2O <=> Pyruvate + Ammonia + Thiocysteine (R02408, EC 4.4.1.1). Catalysed by cystathionine gamma-lyase: PPS_3955.
  D-Alanine <=> D-Alanyl-D-alanine. ATP + 2 D-Alanine <=> ADP + Orthophosphate + D-Alanyl-D-alanine (R01150, EC 6.3.2.4). Catalysed by D-alanine-D-alanine ligase: PPS_4354.
  Pyruvate <=> Mercaptopyruvate. Mercaptopyruvate + Thioredoxin <=> Hydrogen sulfide + Pyruvate + Thioredoxin disulfide (R03105, EC 2.8.1.2). Catalysed by thiosulfate/3-mercaptopyruvate sulfurtransferase: PPS_4750, PPS_4963.
  L-Cysteine <=> D-Cysteine (R00903, EC 5.1.1.10). Catalysed by amino-acid racemase: PPS_3190.
  Pyruvate <=> Acetate. Pyruvate + Ubiquinone + H2O <=> Acetate + Ubiquinol + CO2 (R03145, EC 1.2.5.1). Catalysed by pyruvate dehydrogenase (quinone): PPS_2656.
  L-Cysteine + [Enzyme]-cysteine <=> [Enzyme]-S-sulfanylcysteine. [Enzyme]-cysteine + L-Cysteine <=> [Enzyme]-S-sulfanylcysteine + L-Alanine (R07460, EC 2.8.1.7). Catalysed by cysteine desulfurase: PPS_0908, PPS_3282.
  Taurine <=> Sulfoacetaldehyde. Taurine + 2-Oxoglutarate <=> Sulfoacetaldehyde + L-Glutamate (R01684, EC 2.6.1.55). Catalysed by taurine---2-oxoglutarate transaminase: PPS_2409.
  Phosphoenolpyruvate <=> Pyruvate. Nucleoside triphosphate + Pyruvate <=> NDP + Phosphoenolpyruvate (R02320, EC 2.7.1.40). Catalysed by pyruvate kinase: PPS_3705, PPS_4293.
  Oxaloacetate <=> L-Aspartate. L-Aspartate + H2O + Oxygen <=> Oxaloacetate + Ammonia + Hydrogen peroxide (R00357, EC 1.4.3.16). Catalysed by L-aspartate oxidase: PPS_4224.
  Glyoxylate <=> Glycolate. Glycolate + NAD+ <=> Glyoxylate + NADH + H+ (R00717, EC 1.1.1.29). Catalysed by glycerate dehydrogenase: PPS_0819, PPS_2313.
  2-Oxoglutarate <=> Succinyl-CoA. 2-Oxoglutarate + CoA + NAD+ <=> Succinyl-CoA + CO2 + NADH + H+ (R08549, EC 1.2.1.105). Catalysed by 2-oxoglutarate dehydrogenase E1 component: PPS_3590; dihydrolipoyl dehydrogenase: PPS_3588, PPS_3808, PPS_5215; 2-oxoglutarate dehydrogenase E2 component (dihydrolipoamide succinyltransferase): PPS_3589.
  D-Glutamate <=> D-Glutamine. D-Glutamine + H2O <=> D-Glutamate + Ammonia (R01579, EC 3.5.1.2, 3.5.1.38). Catalysed by glutaminase: PPS_2043; glutamin-(asparagin-)ase: PPS_2020.
  L-Glutamine <=> D-Glutamine (R00579, EC 5.1.1.10). Catalysed by amino-acid racemase: PPS_3190.
  2-Methylpropanoyl-CoA <=> 2-Methylprop-2-enoyl-CoA. 2-Methylpropanoyl-CoA + Acceptor <=> 2-Methylprop-2-enoyl-CoA + Reduced acceptor (R02661, EC 1.3.8.1, 1.3.8.7). Catalysed by butyryl-CoA dehydrogenase: PPS_1828; acyl-CoA dehydrogenase: PPS_3193, PPS_3280.
  2-Methylprop-2-enoyl-CoA <=> (S)-3-Hydroxyisobutyryl-CoA. 2-Methylprop-2-enoyl-CoA + H2O <=> (S)-3-Hydroxyisobutyryl-CoA (R04224, EC 4.2.1.17). Catalysed by enoyl-CoA hydratase: PPS_1829, PPS_2687; 3-hydroxyacyl-CoA dehydrogenase / enoyl-CoA hydratase / 3-hydroxybutyryl-CoA epimerase / enoyl-CoA isomerase: PPS_1699.
  (S)-3-Hydroxyisobutyrate <=> (S)-Methylmalonate semialdehyde. (S)-3-Hydroxyisobutyrate + NAD+ <=> (S)-Methylmalonate semialdehyde + NADH + H+ (R05066, EC 1.1.1.31). Catalysed by 3-hydroxyisobutyrate dehydrogenase: PPS_4509.
  (S)-Methylmalonate semialdehyde <=> Propanoyl-CoA. (S)-Methylmalonate semialdehyde + CoA + NAD+ <=> Propanoyl-CoA + CO2 + NADH + H+ (R00935, EC 1.2.1.27). Catalysed by malonate-semialdehyde dehydrogenase (acetylating) / methylmalonate-semialdehyde dehydrogenase: PPS_0596, PPS_2408, PPS_4510.
  (S)-Methylmalonate semialdehyde <=> Methylmalonate. (S)-Methylmalonate semialdehyde + NAD+ + H2O <=> Methylmalonate + NADH + H+ (R03869, EC 1.2.1.3). Catalysed by aldehyde dehydrogenase (NAD+): PPS_3188.
  (S)-Methylmalonate semialdehyde <=> L-3-Aminoisobutanoate. L-Alanine + (S)-Methylmalonate semialdehyde <=> Pyruvate + L-3-Aminoisobutanoate (R04187, EC 2.6.1.18). Catalysed by beta-alanine--pyruvate transaminase: PPS_0595, PPS_2407.
  2-Methylpropanoyl-CoA <=> [Dihydrolipoyllysine-residue (2-methylpropanoyl)transferase] S-(2-methylpropanoyl)dihydrolipoyllysine. 2-Methylpropanoyl-CoA + Enzyme N6-(dihydrolipoyl)lysine <=> CoA + [Dihydrolipoyllysine-residue (2-methylpropanoyl)transferase] S-(2-methylpropanoyl)dihydrolipoyllysine (R02662, EC 2.3.1.168). Catalysed by 2-oxoisovalerate dehydrogenase E2 component (dihydrolipoyl transacylase): PPS_3807.
  D-Phenylalanine <=> Phenylpyruvate. D-Phenylalanine + H2O + Quinone <=> Phenylpyruvate + Ammonia + Hydroquinone (R01374, EC 1.4.5.1). Catalysed by D-amino-acid dehydrogenase: PPS_0896, PPS_5122.
  Phenylpyruvate <=> 2-Hydroxyphenylacetate. Phenylpyruvate + Oxygen <=> 2-Hydroxyphenylacetate + CO2 (R01372, EC 1.13.11.27). Catalysed by 4-hydroxyphenylpyruvate dioxygenase: PPS_2913.
  2-Phenylacetamide <=> Phenylacetic acid. 2-Phenylacetamide + H2O <=> Phenylacetic acid + Ammonia (R02540, EC 3.5.1.4). Catalysed by amidase: PPS_2821, PPS_2983.
  Phenylacetic acid <=> Phenylacetaldehyde. Phenylacetaldehyde + NAD+ + H2O <=> Phenylacetic acid + NADH + H+ (R02536, EC 1.2.1.39). Catalysed by phenylacetaldehyde dehydrogenase: PPS_2384, PPS_2942.
  L-Phenylalanine <=> 2-Phenylacetamide. L-Phenylalanine + Oxygen <=> 2-Phenylacetamide + CO2 (R00698, EC 1.11.1.21). Catalysed by catalase-peroxidase: PPS_3172.
  L-Phenylalanine <=> Phenethylamine. L-Phenylalanine <=> Phenethylamine + CO2 (R00699, EC 4.1.1.28). Catalysed by aromatic-L-amino-acid/L-tryptophan decarboxylase: PPS_2093.
  L-Phenylalanine <=> L-Tyrosine. Tetrahydrobiopterin + L-Phenylalanine + Oxygen <=> Dihydrobiopterin + L-Tyrosine + H2O (R01795, EC 1.14.16.1). Catalysed by phenylalanine-4-hydroxylase: PPS_3835.
  4-Hydroxyphenylacetaldehyde <=> 4-Hydroxyphenylacetate. 4-Hydroxyphenylacetaldehyde + NAD+ + H2O <=> 4-Hydroxyphenylacetate + NADH + H+ (R02695, EC 1.2.1.39). Catalysed by phenylacetaldehyde dehydrogenase: PPS_2384, PPS_2942.
  Mandelonitrile <=> Prunasin. Prunasin + H2O <=> Mandelonitrile + D-Glucose (R02558, EC 3.2.1.21). Catalysed by beta-glucosidase: PPS_4247.
  Prunasin <=> Amygdalin. Prunasin + D-Glucose <=> Amygdalin + H2O (R02985, EC 3.2.1.21). Catalysed by beta-glucosidase: PPS_4247.
  Quercetin <=> Isoquercitrin. Isoquercitrin + H2O <=> Quercetin + beta-D-Glucose (R13065, EC 3.2.1.21). Catalysed by beta-glucosidase: PPS_4247.
  4-Coumaryl alcohol <=> p-Hydroxyphenyl lignin (R04007, EC 1.11.1.21). Catalysed by catalase-peroxidase: PPS_3172.
  Coniferyl alcohol <=> Guaiacyl lignin (R02596, EC 1.11.1.21). Catalysed by catalase-peroxidase: PPS_3172.
  Sinapyl alcohol <=> Syringyl lignin (R03919, EC 1.11.1.21). Catalysed by catalase-peroxidase: PPS_3172.
  Itaconate <=> Itaconyl-CoA. ATP + Itaconate + CoA <=> ADP + Orthophosphate + Itaconyl-CoA (R02404, EC 6.2.1.5). Catalysed by succinyl-CoA synthetase alpha subunit: PPS_3586; succinyl-CoA synthetase beta subunit: PPS_3587.
  GTP <=> GMP. GTP + H2O <=> GMP + Diphosphate (R00426, EC 3.6.1.9). Catalysed by nucleoside triphosphate diphosphatase: PPS_1309.
  GTP <=> Guanosine 3'-diphosphate 5'-triphosphate. ATP + GTP <=> AMP + Guanosine 3'-diphosphate 5'-triphosphate (R00429, EC 2.7.6.5). Catalysed by GTP pyrophosphokinase: PPS_1308; GTP diphosphokinase / guanosine-3',5'-bis(diphosphate) 3'-diphosphatase: PPS_5151.
  Guanosine 3'-diphosphate 5'-triphosphate <=> Guanosine 3',5'-bis(diphosphate). Guanosine 3'-diphosphate 5'-triphosphate + H2O <=> Guanosine 3',5'-bis(diphosphate) + Orthophosphate (R03409, EC 3.6.1.11, 3.6.1.40). Catalysed by exopolyphosphatase / guanosine-5'-triphosphate,3'-diphosphate pyrophosphatase: PPS_5070.
  Guanosine 3',5'-bis(diphosphate) <=> GDP. Guanosine 3',5'-bis(diphosphate) + H2O <=> GDP + Diphosphate (R00336, EC 3.1.7.2). Catalysed by GTP diphosphokinase / guanosine-3',5'-bis(diphosphate) 3'-diphosphatase: PPS_5151.
  GDP <=> GTP. GTP + Pyruvate <=> GDP + Phosphoenolpyruvate (R00430, EC 2.7.1.40). Catalysed by pyruvate kinase: PPS_3705, PPS_4293.
  GTP <=> 3',5'-Cyclic GMP. GTP <=> 3',5'-Cyclic GMP + Diphosphate (R00434, EC 4.6.1.1). Catalysed by adenylate cyclase, class 1: PPS_5076.
  Guanine <=> GMP. GMP + Diphosphate <=> Guanine + 5-Phospho-alpha-D-ribose 1-diphosphate (R01229, EC 2.4.2.22, 2.4.2.8). Catalysed by hypoxanthine phosphoribosyltransferase: PPS_0804; xanthine phosphoribosyltransferase: PPS_5117.
  Xanthine <=> Xanthosine 5'-phosphate. Xanthosine 5'-phosphate + Diphosphate <=> Xanthine + 5-Phospho-alpha-D-ribose 1-diphosphate (R02142, EC 2.4.2.22, 2.4.2.8). Catalysed by hypoxanthine phosphoribosyltransferase: PPS_0804; xanthine phosphoribosyltransferase: PPS_5117.
  Xanthosine 5'-phosphate <=> Xanthosine. Xanthosine 5'-phosphate + H2O <=> Xanthosine + Orthophosphate (R02719, EC 3.1.3.5). Catalysed by 5'-nucleotidase: PPS_2061; 5'/3'-nucleotidase: PPS_1214.
